Reactions with no subsystem in an organism or community that the file does not name (part 8 of 13)
Subsystem of pairedModel_5D01_Kbase.sbml_I3M17_Kbase (ashi198/FBA_analysis), a genome-scale metabolic model of an organism or community that the file does not name. It holds 2043 reactions.

1066. ATP pyridoxal 5 phosphotransferase
   ATP + Pyridoxal → H plus + ADP + Pyridoxal phosphate  (cytosol_0)
   Note: PROTEIN_ASSOCIATION:Unknown

1067. D glycero beta D manno heptose 7 phosphate aldose ketose isomerase
   Sedoheptulose7 phosphate → D Glycero D manno heptose7 phosphate  (cytosol_0)
   Note: PROTEIN_ASSOCIATION:Unknown

1068. ATP D glycero beta D manno heptose 7 phosphate 1 phosphotransferase
   ATP + D Glycero D manno heptose7 phosphate → H plus + ADP + D Glycero D manno heptose1 7 bisphosphate  (cytosol_0)
   Note: PROTEIN_ASSOCIATION:Unknown

1069. D glycero beta D manno heptose 1 7 bisphosphate 7 phosphohydrolase
   H2O + D Glycero D manno heptose1 7 bisphosphate → Phosphate + D Glycero D manno heptose1 phosphate  (cytosol_0)
   Note: PROTEIN_ASSOCIATION:Unknown

1070. ATP D glycero beta D manno heptose 1 phosphate adenylyltransferase
   ATP + D Glycero D manno heptose1 phosphate → PPi + ADP D glycero D manno heptose  (cytosol_0)
   Note: PROTEIN_ASSOCIATION:Unknown

1071. ADP D glycero D manno heptose 6 epimerase
   ADP D glycero D manno heptose → ADP L glycero D manno heptose  (cytosol_0)
   Note: PROTEIN_ASSOCIATION:Unknown

1072. S malate NAD plus oxidoreductase
   NAD + L Malate ⇌ H plus + NADH + Oxaloacetate  (cytosol_0)
   Note: PROTEIN_ASSOCIATION:((I3M17.fsa_assembly.RAST.CDS.2406 or I3M17.fsa_assembly.RAST.CDS.4345) or I3M17.fsa_assembly.RAST.CDS.4725)

1073. ATP oxaloacetate carboxy lyase transphosphorylatingphosphoenolpyruvate forming
   ATP + Oxaloacetate → ADP + CO2 + Phosphoenolpyruvate  (cytosol_0)
   Note: PROTEIN_ASSOCIATION:I3M17.fsa_assembly.RAST.CDS.5113

1074. ATP pyruvate 2 O phosphotransferase
   H plus + ADP + Phosphoenolpyruvate → ATP + Pyruvate  (cytosol_0)
   Note: PROTEIN_ASSOCIATION:I3M17.fsa_assembly.RAST.CDS.725

1075. Lactate NAD plus oxidoreductase
   NAD + D Lactate ⇌ H plus + NADH + Pyruvate  (cytosol_0)
   Note: PROTEIN_ASSOCIATION:I3M17.fsa_assembly.RAST.CDS.2653

1076. pyruvate thiamin diphosphate acetaldehydetransferase decarboxylating
   H plus + TPP + Pyruvate → CO2 + 2 Hydroxyethyl ThPP  (cytosol_0)
   Note: PROTEIN_ASSOCIATION:((I3M17.fsa_assembly.RAST.CDS.4743 and I3M17.fsa_assembly.RAST.CDS.4744) or (I3M17.fsa_assembly.RAST.CDS.840 and I3M17.fsa_assembly.RAST.CDS.4370))

1077. R03270
   Lipoamide + 2 Hydroxyethyl ThPP → TPP + S Acetyldihydrolipoamide  (cytosol_0)
   Note: PROTEIN_ASSOCIATION:(I3M17.fsa_assembly.RAST.CDS.840 and I3M17.fsa_assembly.RAST.CDS.4370)

1078. R03316
   Lipoamide + 3 Carboxy 1 hydroxypropyl ThPP ⇌ TPP + S Succinyldihydrolipoamide  (cytosol_0)
   Note: PROTEIN_ASSOCIATION:I3M17.fsa_assembly.RAST.CDS.3052

1079. R00621
   H plus + TPP + 2 Oxoglutarate → CO2 + 3 Carboxy 1 hydroxypropyl ThPP  (cytosol_0)
   Note: PROTEIN_ASSOCIATION:I3M17.fsa_assembly.RAST.CDS.3052

1080. R07600
   Lipoamide + 2 Methyl 1 hydroxypropyl TPP ⇌ TPP + S 2 Methylpropionyl dihydrolipoamide  (cytosol_0)
   Note: PROTEIN_ASSOCIATION:(I3M17.fsa_assembly.RAST.CDS.3000 and I3M17.fsa_assembly.RAST.CDS.3000)

1081. R07603
   H plus + TPP + 3MOP → CO2 + 2 Methyl 1 hydroxybutyl TPP  (cytosol_0)
   Note: PROTEIN_ASSOCIATION:(I3M17.fsa_assembly.RAST.CDS.3000 and I3M17.fsa_assembly.RAST.CDS.3000)

1082. R07604
   Lipoamide + 2 Methyl 1 hydroxybutyl TPP ⇌ TPP + S 2 Methylbutanoyl dihydrolipoamide E  (cytosol_0)
   Note: PROTEIN_ASSOCIATION:(I3M17.fsa_assembly.RAST.CDS.3000 and I3M17.fsa_assembly.RAST.CDS.3000)

1083. R07602
   Lipoamide + 3 Methyl 1 hydroxybutyl TPP ⇌ TPP + S 3 Methylbutanoyl dihydrolipoamide E  (cytosol_0)
   Note: PROTEIN_ASSOCIATION:(I3M17.fsa_assembly.RAST.CDS.3000 and I3M17.fsa_assembly.RAST.CDS.3000)

1084. R07599
   H plus + TPP + 3 Methyl 2 oxobutanoate → 2 Methyl 1 hydroxypropyl TPP + CO2  (cytosol_0)
   Note: PROTEIN_ASSOCIATION:(I3M17.fsa_assembly.RAST.CDS.3000 and I3M17.fsa_assembly.RAST.CDS.3000)

1085. R07601
   H plus + TPP + 4MOP → CO2 + 3 Methyl 1 hydroxybutyl TPP  (cytosol_0)
   Note: PROTEIN_ASSOCIATION:(I3M17.fsa_assembly.RAST.CDS.3000 and I3M17.fsa_assembly.RAST.CDS.3000)

1086. S 2 Aceto 2 hydroxybutanoate pyruvate lyase carboxylating
   2 Hydroxyethyl ThPP + 2 Oxobutyrate ⇌ TPP + 2 Aceto 2 hydroxybutanoate  (cytosol_0)
   Note: PROTEIN_ASSOCIATION:(I3M17.fsa_assembly.RAST.CDS.4743 and I3M17.fsa_assembly.RAST.CDS.4744)

1087. GramNegativeBiomass auto biomass
   0.00280616 TPP + 0.179456 L Serine + 0.00280616 CoA + 40.1102 ATP + 0.00280616 UDP N acetylglucosamine + 0.00280616 NAD + 0.0123374 dCTP + 0.00280616 NADP + 35.5403 H2O + 0.00280616 ACP + DNA replication + 0.00280616 Ubiquinone 8 + 0.50987 Glycine + 0.200831 L Aspartate + 0.135407 GTP + 0.00280616 Sulfate + 0.0841036 CTP + 0.0761465 L Cysteine + 0.219088 L Glutamate + 0.00280616 10 Formyltetrahydrofolate + 0.00280616 5 Methyltetrahydrofolate + 0.00280616 S Adenosyl L methionine + 0.0197078 dATP + 0.154519 L Phenylalanine + 0.427934 L Alanine + 0.00280616 Pyridoxal phosphate + 0.219088 L Glutamine + 0.200831 L Asparagine + 0.00280616 Menaquinone 8 + 0.00280616 2 Demethylmenaquinone 8 + 0.0311453 phosphatidylethanolamine dioctadecanoyl + 0.00280616 Ca2 plus + 0.00280616 Cu2 plus + 0.00280616 Tetrahydrofolate + 0.246697 L Arginine + 0.0908319 UTP + 0.0197078 TTP + 0.184355 L Proline + 0.0123374 dGTP + 0.00280616 K plus + 0.120677 L Tyrosine + 0.127801 L Methionine + 0.00280616 Heme + 0.00280616 Riboflavin + 0.00280616 FMN + 0.241799 L Isoleucine + 0.211073 L Threonine + RNA transcription + 0.352233 L Valine + 0.0472019 L Tryptophan + 0.375389 L Leucine + 0.00280616 BIOT + Protein biosynthesis + 0.0792636 L Histidine + 0.00280616 FAD + 0.285438 L Lysine + 0.00280616 Mg + 0.00280616 Fe2 plus + 0.00280616 Co2 plus + 0.00280616 Putrescine + 0.00280616 GSH + 0.00280616 Zn2 plus + 0.00280616 fe3 + 0.00280616 Cl + 0.00280616 Calomide + 0.00280616 Siroheme + 0.0250106 Bactoprenyl diphosphate + 0.0250106 Peptidoglycan polymer n subunits + 0.0250106 core oligosaccharide lipid A + 0.0311453 Phosphatidylglycerol dioctadecanoyl + 0.00280616 Mn2 plus + 0.00280616 Spermidine + 0.0311453 Stearoylcardiolipin B subtilis → 0.484608 PPi + 40 H plus + 40 ADP + 39.9972 Phosphate + 0.00280616 apo ACP + 0.00280616 Cobinamide + 0.0250106 Peptidoglycan polymer n 1 subunits + 0.00280616 Dimethylbenzimidazole + Biomass  (cytosol_0)
   Note: PROTEIN_ASSOCIATION:
PROTEIN_CLASS:

1088. S 3 Hydroxybutanoyl CoA NADP plus oxidoreductase
   H plus + NADPH + Acetoacetyl CoA → NADP + S 3 Hydroxybutyryl CoA  (cytosol_0)
   Note: PROTEIN_ASSOCIATION:I3M17.fsa_assembly.RAST.CDS.4197

1089. S 3 Hydroxybutanoyl CoA hydro lyase
   S 3 Hydroxybutyryl CoA → H2O + Crotonyl CoA  (cytosol_0)
   Note: PROTEIN_ASSOCIATION:I3M17.fsa_assembly.RAST.CDS.823

1090. Butanoyl CoA oxygen 2 oxidoreductase
   Crotonyl CoA + FADH2 → H plus + FAD + Butyryl CoA  (cytosol_0)
   Note: PROTEIN_ASSOCIATION:I3M17.fsa_assembly.RAST.CDS.4593

1091. oxalosuccinate carboxy lyase 2 oxoglutarate forming
   H plus + Oxalosuccinate → CO2 + 2 Oxoglutarate  (cytosol_0)
   Note: PROTEIN_ASSOCIATION:(I3M17.fsa_assembly.RAST.CDS.825 or I3M17.fsa_assembly.RAST.CDS.2756)

1092. 5 Amino 2 oxopentanoate 2 oxoglutarate aminotransferase
   2 Oxoglutarate + L histidinol phosphate ⇌ L Glutamate + imidazole acetol phosphate  (cytosol_0)
   Note: PROTEIN_ASSOCIATION:I3M17.fsa_assembly.RAST.CDS.1405

1093. ATP L glutamate 5 phosphotransferase
   ATP + L Glutamate → ADP + L Glutamyl 5 phosphate  (cytosol_0)
   Note: PROTEIN_ASSOCIATION:I3M17.fsa_assembly.RAST.CDS.1668

1094. L glutamate 5 semialdehyde NADP plus 5 oxidoreductase phosphorylating
   H plus + NADPH + L Glutamyl 5 phosphate → NADP + Phosphate + L Glutamate5 semialdehyde  (cytosol_0)
   Note: PROTEIN_ASSOCIATION:I3M17.fsa_assembly.RAST.CDS.1667

1095. R03314
   L Glutamate5 semialdehyde → H plus + H2O + 1 Pyrroline 5 carboxylate  (cytosol_0)
   Note: PROTEIN_ASSOCIATION:Unknown

1096. dihydrolipoylprotein NAD plus oxidoreductase
   NAD + Dihydrolipolprotein ⇌ H plus + NADH + Lipoylprotein  (cytosol_0)
   Note: PROTEIN_ASSOCIATION:I3M17.fsa_assembly.RAST.CDS.1654

1097. NIRBD RXNc
   5 H plus + 3 NADH + Nitrite → 3 NAD + 2 H2O + NH3  (cytosol_0)
   Note: PROTEIN_ASSOCIATION:(I3M17.fsa_assembly.RAST.CDS.3893 or (I3M17.fsa_assembly.RAST.CDS.3901 and I3M17.fsa_assembly.RAST.CDS.3902 and I3M17.fsa_assembly.RAST.CDS.3906))

1098. NADH dehydrogenase menaquinone 8 0 protons
   H plus + NADH + Menaquinone 8 → NAD + Menaquinol 8  (cytosol_0)
   Note: PROTEIN_ASSOCIATION:(I3M17.fsa_assembly.RAST.CDS.2570 or I3M17.fsa_assembly.RAST.CDS.5153)

1099. ADOMET DMK METHYLTRANSFER RXNc
   2 Demethylmenaquinol 8 + S Adenosyl L methionine ⇌ H plus + S Adenosyl homocysteine + Menaquinol 8  (cytosol_0)
   Note: PROTEIN_ASSOCIATION:I3M17.fsa_assembly.RAST.CDS.2687

1100. S adenosyl L methionine uroporphyrinogen III C methyltransferase
   S Adenosyl L methionine + UroporphyrinogenIII ⇌ H plus + S Adenosyl homocysteine + Precorrin 1  (cytosol_0)
   Note: PROTEIN_ASSOCIATION:(I3M17.fsa_assembly.RAST.CDS.3903 or I3M17.fsa_assembly.RAST.CDS.2176)

1101. S adenosyl L methionine precorrin 1 C methyltransferase
   S Adenosyl L methionine + Precorrin 1 ⇌ S Adenosyl homocysteine + Precorrin 2  (cytosol_0)
   Note: PROTEIN_ASSOCIATION:(I3M17.fsa_assembly.RAST.CDS.2176 or I3M17.fsa_assembly.RAST.CDS.3903)

1102. S Adenosyl L homocysteine hydrolase
   H2O + S Adenosyl homocysteine ⇌ Adenosine + Homocysteine  (cytosol_0)
   Note: PROTEIN_ASSOCIATION:(I3M17.fsa_assembly.RAST.CDS.623 or I3M17.fsa_assembly.RAST.CDS.1871)

1103. L Serine hydro lyase adding homocysteine
   L Serine + Homocysteine ⇌ H2O + Cystathionine  (cytosol_0)
   Note: PROTEIN_ASSOCIATION:I3M17.fsa_assembly.RAST.CDS.4878

1104. L cystathionine cysteine lyase deaminating 2 oxobutanoate forming
   H2O + Cystathionine → L Cysteine + NH3 + 2 Oxobutyrate  (cytosol_0)
   Note: PROTEIN_ASSOCIATION:(I3M17.fsa_assembly.RAST.CDS.4265 or I3M17.fsa_assembly.RAST.CDS.2090)

1105. 4 Phosphopantothenate L cysteine ligase
   CTP + L Cysteine + 4 phosphopantothenate → PPi + 2 H plus + CMP + R 4 Phosphopantothenoyl L cysteine  (cytosol_0)
   Note: PROTEIN_ASSOCIATION:I3M17.fsa_assembly.RAST.CDS.4732

1106. D glyceraldehyde 3 phosphate NAD plus oxidoreductase phosphorylating
   NAD + Phosphate + Glyceraldehyde3 phosphate ⇌ H plus + NADH + 1 3 Bisphospho D glycerate  (cytosol_0)
   Note: PROTEIN_ASSOCIATION:I3M17.fsa_assembly.RAST.CDS.1382

1107. acetaldehyde NAD plus oxidoreductase CoA acetylating
   CoA + NAD + Acetaldehyde ⇌ H plus + Acetyl CoA + NADH  (cytosol_0)
   Note: PROTEIN_ASSOCIATION:(I3M17.fsa_assembly.RAST.CDS.147 or I3M17.fsa_assembly.RAST.CDS.146 or I3M17.fsa_assembly.RAST.CDS.1209 or I3M17.fsa_assembly.RAST.CDS.483)

1108. Acetyl CoA acetyl CoA C acetyltransferase
   2 Acetyl CoA → CoA + Acetoacetyl CoA  (cytosol_0)
   Note: PROTEIN_ASSOCIATION:I3M17.fsa_assembly.RAST.CDS.2859

1109. S 3 Hydroxybutanoyl CoA NAD plus oxidoreductase
   NAD + S 3 Hydroxybutyryl CoA ⇌ H plus + NADH + Acetoacetyl CoA  (cytosol_0)
   Note: PROTEIN_ASSOCIATION:(I3M17.fsa_assembly.RAST.CDS.4197 or I3M17.fsa_assembly.RAST.CDS.2671 or I3M17.fsa_assembly.RAST.CDS.823)

1110. ATP riboflavin 5 phosphotransferase
   ATP + Riboflavin ⇌ H plus + ADP + FMN  (cytosol_0)
   Note: PROTEIN_ASSOCIATION:I3M17.fsa_assembly.RAST.CDS.1159

1111. ATP FMN adenylyltransferase
   ATP + FMN → PPi + FAD  (cytosol_0)
   Note: PROTEIN_ASSOCIATION:I3M17.fsa_assembly.RAST.CDS.1159

1112. S 3 Hydroxytetradecanoyl CoA NAD plus oxidoreductase
   NAD + S 3 Hydroxytetradecanoyl CoA ⇌ H plus + NADH + 3 Oxotetradecanoyl CoA  (cytosol_0)
   Note: PROTEIN_ASSOCIATION:I3M17.fsa_assembly.RAST.CDS.2671

1113. glycolate NADP plus oxidoreductase
   H plus + NADPH + Glyoxalate → NADP + Glycolate  (cytosol_0)
   Note: PROTEIN_ASSOCIATION:(I3M17.fsa_assembly.RAST.CDS.4305 or I3M17.fsa_assembly.RAST.CDS.4305)

1114. ATP D tagatose 6 phosphate 1 phosphotransferase
   ATP + D Tagatose 6 phosphate ⇌ H plus + ADP + D Tagatose 1 6 biphosphate  (cytosol_0)
   Note: PROTEIN_ASSOCIATION:(I3M17.fsa_assembly.RAST.CDS.3875 or I3M17.fsa_assembly.RAST.CDS.733)

1115. phosphate oxaloacetate carboxy lyase adding phosphatephosphoenolpyruvate forming
   H plus + Oxaloacetate + Phosphate ⇌ CO2 + Phosphoenolpyruvate + H2O  (cytosol_0)
   Note: PROTEIN_ASSOCIATION:I3M17.fsa_assembly.RAST.CDS.3321

1116. 2 phospho D glycerate hydro lyase phosphoenolpyruvate forming
   2 Phospho D glycerate ⇌ Phosphoenolpyruvate + H2O  (cytosol_0)
   Note: PROTEIN_ASSOCIATION:I3M17.fsa_assembly.RAST.CDS.2931

1117. phosphoenolpyruvate D arabinose 5 phosphate C 1 carboxyvinyltransferase phosphate hydrolysing 2 carboxy 2 oxoethyl forming
   Phosphoenolpyruvate + H2O + D Arabinose5 phosphate → Phosphate + 3 Deoxy D manno octulosonate8 phosphate  (cytosol_0)
   Note: PROTEIN_ASSOCIATION:I3M17.fsa_assembly.RAST.CDS.2099

1118. 3 Deoxy D manno octulosonate 8 phosphate 8 phosphohydrolase
   H2O + 3 Deoxy D manno octulosonate8 phosphate → Phosphate + KDO  (cytosol_0)
   Note: PROTEIN_ASSOCIATION:I3M17.fsa_assembly.RAST.CDS.2098

1119. CTP 3 deoxy D manno octulosonate cytidylyltransferase
   CTP + KDO → PPi + H plus + CMP KDO  (cytosol_0)
   Note: PROTEIN_ASSOCIATION:I3M17.fsa_assembly.RAST.CDS.1147

1120. carbonate hydro lyase carbon dioxide forming
   H plus + H2CO3 ⇌ CO2 + H2O  (cytosol_0)
   Note: PROTEIN_ASSOCIATION:(I3M17.fsa_assembly.RAST.CDS.1378 or I3M17.fsa_assembly.RAST.CDS.198 or I3M17.fsa_assembly.RAST.CDS.3752)

1121. Glycolate NAD plus oxidoreductase
   H plus + NADH + Glyoxalate → NAD + Glycolate  (cytosol_0)
   Note: PROTEIN_ASSOCIATION:I3M17.fsa_assembly.RAST.CDS.4305

1122. ethanol NAD plus oxidoreductase
   NAD + Ethanol ⇌ H plus + NADH + Acetaldehyde  (cytosol_0)
   Note: PROTEIN_ASSOCIATION:(I3M17.fsa_assembly.RAST.CDS.147 or I3M17.fsa_assembly.RAST.CDS.483 or I3M17.fsa_assembly.RAST.CDS.1209 or I3M17.fsa_assembly.RAST.CDS.146)

1123. dihydronicotinamide adenine dinucleotide coenzyme Q reductase
   H plus + NADH + Ubiquinone 8 → NAD + Ubiquinol 8  (cytosol_0)
   Note: PROTEIN_ASSOCIATION:(I3M17.fsa_assembly.RAST.CDS.2570 or I3M17.fsa_assembly.RAST.CDS.5153 or I3M17.fsa_assembly.RAST.CDS.1899)

1124. ATP D ribose 5 phosphate diphosphotransferase
   ATP + ribose 5 phosphate ⇌ H plus + PRPP + AMP  (cytosol_0)
   Note: PROTEIN_ASSOCIATION:I3M17.fsa_assembly.RAST.CDS.3134

1125. Isocitrate NADP plus oxidoreductase
   NADP + Isocitrate ⇌ H plus + NADPH + Oxalosuccinate  (cytosol_0)
   Note: PROTEIN_ASSOCIATION:(I3M17.fsa_assembly.RAST.CDS.2756 or I3M17.fsa_assembly.RAST.CDS.825)

1126. S hydroxyhexanoyl CoA NAD plus oxidoreductase
   NAD + S Hydroxyhexanoyl CoA ⇌ H plus + NADH + 3 Oxohexanoyl CoA  (cytosol_0)
   Note: PROTEIN_ASSOCIATION:(I3M17.fsa_assembly.RAST.CDS.4197 or I3M17.fsa_assembly.RAST.CDS.2671)

1127. Nitrite reductase NADPH
   5 H plus + Nitrite + 3 NADPH → 3 NADP + 2 H2O + NH3  (cytosol_0)
   Note: PROTEIN_ASSOCIATION:(I3M17.fsa_assembly.RAST.CDS.3902 or I3M17.fsa_assembly.RAST.CDS.3893 or I3M17.fsa_assembly.RAST.CDS.3901)

1128. ATP NAD plus 2 phosphotransferase
   ATP + NAD ⇌ H plus + ADP + NADP  (cytosol_0)
   Note: PROTEIN_ASSOCIATION:I3M17.fsa_assembly.RAST.CDS.2719

1129. 3 Hydroxy 2 methylpropanoate NAD plus oxidoreductase
   NAD + 3 Hydroxyisobutyrate ⇌ H plus + NADH + 3 Oxo 2 methylpropanoate  (cytosol_0)
   Note: PROTEIN_ASSOCIATION:I3M17.fsa_assembly.RAST.CDS.4197

1130. Dihydrolipoamide NAD plus oxidoreductase
   NAD + Dihydrolipoamide ⇌ H plus + Lipoamide + NADH  (cytosol_0)
   Note: PROTEIN_ASSOCIATION:(I3M17.fsa_assembly.RAST.CDS.1654 or I3M17.fsa_assembly.RAST.CDS.1654 or I3M17.fsa_assembly.RAST.CDS.3054)

1131. Glycerol NAD plus oxidoreductase
   NAD + Glycerol ⇌ H plus + NADH + D Glyceraldehyde  (cytosol_0)
   Note: PROTEIN_ASSOCIATION:(I3M17.fsa_assembly.RAST.CDS.146 or I3M17.fsa_assembly.RAST.CDS.483 or I3M17.fsa_assembly.RAST.CDS.1209 or I3M17.fsa_assembly.RAST.CDS.147)

1132. protein dithiol NADP plus oxidoreductase
   NADP + Protein dithiol ⇌ H plus + NADPH + Protein disulfide  (cytosol_0)
   Note: PROTEIN_ASSOCIATION:(I3M17.fsa_assembly.RAST.CDS.2581 or I3M17.fsa_assembly.RAST.CDS.2363)

1133. protoheme ferro lyase protoporphyrin forming
   Fe2 plus + Protoporphyrin ⇌ 2 H plus + Heme  (cytosol_0)
   Note: PROTEIN_ASSOCIATION:I3M17.fsa_assembly.RAST.CDS.2583

1134. protoheme IX farnesyltransferase
   H2O + Farnesyldiphosphate + Heme → PPi + H plus + hemeO  (cytosol_0)
   Note: PROTEIN_ASSOCIATION:I3M17.fsa_assembly.RAST.CDS.4425

1135. S Lactate NAD plus oxidoreductase
   H plus + NADH + Pyruvate → NAD + L Lactate  (cytosol_0)
   Note: PROTEIN_ASSOCIATION:Unknown

1136. S lactaldehyde NAD plus oxidoreductase
   NAD + H2O + L Lactaldehyde ⇌ 2 H plus + NADH + L Lactate  (cytosol_0)
   Note: PROTEIN_ASSOCIATION:I3M17.fsa_assembly.RAST.CDS.2455

1137. ATP CMP phosphotransferase
   H plus + ATP + CMP ⇌ ADP + CDP  (cytosol_0)
   Note: PROTEIN_ASSOCIATION:I3M17.fsa_assembly.RAST.CDS.3394

1138. 2 Deoxycytidine diphosphate oxidized thioredoxin 2 oxidoreductase
   CDP + trdrd → dCDP + H2O + trdox  (cytosol_0)
   Note: PROTEIN_ASSOCIATION:(I3M17.fsa_assembly.RAST.CDS.3560 or I3M17.fsa_assembly.RAST.CDS.3559)

1139. ATP dCDP phosphotransferase
   ATP + dCDP ⇌ ADP + dCTP  (cytosol_0)
   Note: PROTEIN_ASSOCIATION:I3M17.fsa_assembly.RAST.CDS.2529

1140. dCTP cytidine 5 phosphotransferase
   dCTP + Cytidine ⇌ H plus + CMP + dCDP  (cytosol_0)
   Note: PROTEIN_ASSOCIATION:I3M17.fsa_assembly.RAST.CDS.4935

1141. 7 methyl trans oct 2 enoyl ACP NAD plus oxidoreductase A specific
   H plus + NADH + 7 methyl trans oct 2 enoyl ACP → NAD + 7 methyl octanoyl ACP  (cytosol_0)
   Note: PROTEIN_ASSOCIATION:I3M17.fsa_assembly.RAST.CDS.4736

1142. S 3 Hydroxyhexadecanoyl CoA NAD plus oxidoreductase
   NAD + S 3 Hydroxyhexadecanoyl CoA ⇌ H plus + NADH + 3 Oxopalmitoyl CoA  (cytosol_0)
   Note: PROTEIN_ASSOCIATION:I3M17.fsa_assembly.RAST.CDS.2671

1143. ATP dCMP phosphotransferase
   H plus + ATP + dCMP ⇌ ADP + dCDP  (cytosol_0)
   Note: PROTEIN_ASSOCIATION:I3M17.fsa_assembly.RAST.CDS.3394

1144. dCTP uridine 5 phosphotransferase
   dCTP + Uridine ⇌ H plus + dCDP + UMP  (cytosol_0)
   Note: PROTEIN_ASSOCIATION:I3M17.fsa_assembly.RAST.CDS.4935

1145. UDP glucose NAD plus 6 oxidoreductase
   UDP glucose + 2 NAD + H2O ⇌ 3 H plus + 2 NADH + UDPglucuronate  (cytosol_0)
   Note: PROTEIN_ASSOCIATION:I3M17.fsa_assembly.RAST.CDS.4075

1146. 5 Hydroxykynurenamine decarboxy lyase
   CO2 + 5 Hydroxykynurenamine ⇌ H plus + 5 Hydroxykynurenine  (cytosol_0)
   Note: PROTEIN_ASSOCIATION:I3M17.fsa_assembly.RAST.CDS.2335

1147. Uroporphyrinogen I carboxy lyase
   4 H plus + UroporphyrinogenI → 4 CO2 + CoproporphyrinogenI  (cytosol_0)
   Note: PROTEIN_ASSOCIATION:I3M17.fsa_assembly.RAST.CDS.4256

1148. 1 tetradecanoyl sn glycerol 3 phosphate O acyltransferase n C14 0
   H plus + Myristoyl ACP + 1 tetradecanoyl sn glycerol 3 phosphate → ACP + 1 2 ditetradecanoyl sn glycerol 3 phosphate  (cytosol_0)
   Note: PROTEIN_ASSOCIATION:I3M17.fsa_assembly.RAST.CDS.2131

1149. Acyl carrier protein acetyltransferase
   CoA + Myristoyl ACP ⇌ Myristoyl CoA + ACP  (cytosol_0)
   Note: PROTEIN_ASSOCIATION:(I3M17.fsa_assembly.RAST.CDS.1639 or I3M17.fsa_assembly.RAST.CDS.2031)

1150. myristoyl CoA acetylCoA C myristoyltransferase
   Acetyl CoA + Myristoyl CoA ⇌ CoA + 3 Oxopalmitoyl CoA  (cytosol_0)
   Note: PROTEIN_ASSOCIATION:I3M17.fsa_assembly.RAST.CDS.2672

1151. myristoyl glycerol 3 phosphate O acyltransferase
   Myristoyl CoA + Glycerol 3 phosphate → CoA + 1 tetradecanoyl sn glycerol 3 phosphate  (cytosol_0)
   Note: PROTEIN_ASSOCIATION:I3M17.fsa_assembly.RAST.CDS.2813

1152. stearyl ACP acyl carrier protein transferase
   H plus + CoA + Octodecanoyl ACP ⇌ ACP + strcoa  (cytosol_0)
   Note: PROTEIN_ASSOCIATION:(I3M17.fsa_assembly.RAST.CDS.2031 or I3M17.fsa_assembly.RAST.CDS.1639)

1153. acyl CoA sn glycerol 3 phosphate 1 O acyltransferase
   Glycerol 3 phosphate + strcoa → CoA + 1 octadecanoyl sn glycerol 3 phosphate  (cytosol_0)
   Note: PROTEIN_ASSOCIATION:I3M17.fsa_assembly.RAST.CDS.2813

1154. acyl acyl carrier protein synthetase n C16 1
   ATP + ACP + hexadecenoate → PPi + 2 H plus + AMP + Hexadecenoyl ACP  (cytosol_0)
   Note: PROTEIN_ASSOCIATION:I3M17.fsa_assembly.RAST.CDS.723

1155. 15 methyl trans hexa dec 2 enoyl ACP NAD plus oxidoreductase A specific
   H plus + NADH + 15 methyl trans hexa dec 2 enoyl ACP → NAD + 15 methyl hexa decanoyl ACP  (cytosol_0)
   Note: PROTEIN_ASSOCIATION:I3M17.fsa_assembly.RAST.CDS.4736

1156. orotidine 5 phosphate carboxy lyase UMP forming
   H plus + Orotidylic acid → CO2 + UMP  (cytosol_0)
   Note: PROTEIN_ASSOCIATION:I3M17.fsa_assembly.RAST.CDS.3412

1157. dATP uridine 5 phosphotransferase
   dATP + Uridine ⇌ H plus + UMP + dADP  (cytosol_0)
   Note: PROTEIN_ASSOCIATION:I3M17.fsa_assembly.RAST.CDS.4935

1158. 5 methyltetrahydrofolate NADP plus oxidoreductase
   NADP + 5 Methyltetrahydrofolate ⇌ H plus + NADPH + 5 10 Methylenetetrahydrofolate  (cytosol_0)
   Note: PROTEIN_ASSOCIATION:I3M17.fsa_assembly.RAST.CDS.3077

1159. 6 methyl trans oct 2 enoyl ACP NAD plus oxidoreductase A specific
   H plus + NADH + 6 methyl trans oct 2 enoyl ACP → NAD + 6 methyl octanoyl ACP  (cytosol_0)
   Note: PROTEIN_ASSOCIATION:I3M17.fsa_assembly.RAST.CDS.4736

1160. carbamoyl phosphate N2 succinyl L ornithine carbamoyltransferase
   H plus + Carbamoylphosphate + N2 Succinyl L ornithine → Phosphate + N Succinyl L citrulline  (cytosol_0)
   Note: PROTEIN_ASSOCIATION:I3M17.fsa_assembly.RAST.CDS.1221

1161. hexanoyl acyl carrier protein malonyl acyl carrier protein C acyltransferase decarboxylating
   H plus + Malonyl acyl carrierprotein + Hexanoyl ACP → CO2 + ACP + 3 oxooctanoyl acp  (cytosol_0)
   Note: PROTEIN_ASSOCIATION:(I3M17.fsa_assembly.RAST.CDS.722 or I3M17.fsa_assembly.RAST.CDS.4843)

1162. 3R 3 Hydroxyoctanoyl acyl carrier protein NADP plus oxidoreductase
   NADP + R 3 Hydroxyoctanoyl acyl carrier protein ⇌ H plus + NADPH + 3 oxooctanoyl acp  (cytosol_0)
   Note: PROTEIN_ASSOCIATION:I3M17.fsa_assembly.RAST.CDS.1653

1163. Phosphatidylserine decarboxylase n C14 0
   2 H plus + phosphatidylserine ditetradecanoyl → CO2 + phosphatidylethanolamine ditetradecanoyl  (cytosol_0)
   Note: PROTEIN_ASSOCIATION:I3M17.fsa_assembly.RAST.CDS.4776

1164. carbamate hydro lyase
   2 H plus + Carbamate → CO2 + NH3  (cytosol_0)
   Note: PROTEIN_ASSOCIATION:Unknown

1165. R04049
   NAD + 2 Deoxy D gluconate ⇌ H plus + NADH + 3 Dehydro 2 deoxy D gluconate  (cytosol_0)
   Note: PROTEIN_ASSOCIATION:I3M17.fsa_assembly.RAST.CDS.142

1166. 12 methyl trans tetra dec 2 enoyl ACP NAD plus oxidoreductase A specific
   H plus + NADH + 12 methyl trans tetra dec 2 enoyl ACP → NAD + 12 methyl tetra decanoyl ACP  (cytosol_0)
   Note: PROTEIN_ASSOCIATION:I3M17.fsa_assembly.RAST.CDS.4736

1167. quinone reductase
   H plus + NADH + 2 Demethylmenaquinone 8 → NAD + 2 Demethylmenaquinol 8  (cytosol_0)
   Note: PROTEIN_ASSOCIATION:(I3M17.fsa_assembly.RAST.CDS.2570 or I3M17.fsa_assembly.RAST.CDS.5153)

1168. fumarate reductase
   Fumarate + 2 Demethylmenaquinol 8 → Succinate + 2 Demethylmenaquinone 8  (cytosol_0)
   Note: PROTEIN_ASSOCIATION:Unknown

1169. Succinate CoA ligase ADP forming
   CoA + ATP + Succinate ⇌ ADP + Phosphate + Succinyl CoA  (cytosol_0)
   Note: PROTEIN_ASSOCIATION:(I3M17.fsa_assembly.RAST.CDS.4100 and I3M17.fsa_assembly.RAST.CDS.1389)

1170. succinyl CoA enzyme N6 dihydrolipoyllysine S succinyltransferase
   Dihydrolipoamide + Succinyl CoA ⇌ CoA + S Succinyldihydrolipoamide  (cytosol_0)
   Note: PROTEIN_ASSOCIATION:I3M17.fsa_assembly.RAST.CDS.3053

1171. Succinyl CoA 3 oxoadipate CoA transferase
   5 H plus + Succinyl CoA + 3 Oxoadipate ⇌ Succinate + 3 Oxoadipyl CoA  (cytosol_0)
   Note: PROTEIN_ASSOCIATION:(I3M17.fsa_assembly.RAST.CDS.1157 or I3M17.fsa_assembly.RAST.CDS.1158)

1172. fumarate reductase complex ie FRD involved in anaerobic respiration repressed in aerobic respiration
   Ubiquinone 8 + Succinate → Fumarate + Ubiquinol 8  (cytosol_0)
   Note: PROTEIN_ASSOCIATION:((I3M17.fsa_assembly.RAST.CDS.2026 or I3M17.fsa_assembly.RAST.CDS.2836) or (I3M17.fsa_assembly.RAST.CDS.2835 or I3M17.fsa_assembly.RAST.CDS.2027) or I3M17.fsa_assembly.RAST.CDS.2028)

1173. S malate hydro lyase fumarate forming
   L Malate ⇌ Fumarate + H2O  (cytosol_0)
   Note: PROTEIN_ASSOCIATION:I3M17.fsa_assembly.RAST.CDS.2167

1174. N6 1 2 dicarboxyethylAMP AMP lyase fumarate forming
   Adenylosuccinate ⇌ Fumarate + AMP  (cytosol_0)
   Note: PROTEIN_ASSOCIATION:(I3M17.fsa_assembly.RAST.CDS.4224 or I3M17.fsa_assembly.RAST.CDS.4224)

1175. 2 Nomega L argininosuccinate arginine lyase fumarate forming
   L Argininosuccinate ⇌ Fumarate + L Arginine  (cytosol_0)
   Note: PROTEIN_ASSOCIATION:I3M17.fsa_assembly.RAST.CDS.1218

1176. L Arginine iminohydrolase
   H2O + L Arginine → NH3 + Citrulline  (cytosol_0)
   Note: PROTEIN_ASSOCIATION:I3M17.fsa_assembly.RAST.CDS.2909

1177. L Citrulline L aspartate ligase AMP forming
   ATP + L Aspartate + Citrulline → PPi + 2 H plus + AMP + L Argininosuccinate  (cytosol_0)
   Note: PROTEIN_ASSOCIATION:I3M17.fsa_assembly.RAST.CDS.1224

1178. Phosphatidylserine decarboxylase n C18 0
   2 H plus + phosphatidylserine dioctadecanoyl → CO2 + phosphatidylethanolamine dioctadecanoyl  (cytosol_0)
   Note: PROTEIN_ASSOCIATION:I3M17.fsa_assembly.RAST.CDS.4776

1179. ATP AMP phosphotransferase
   H plus + ATP + AMP ⇌ 2 ADP  (cytosol_0)
   Note: PROTEIN_ASSOCIATION:I3M17.fsa_assembly.RAST.CDS.2202

1180. dCMP aminohydrolase
   H plus + H2O + dCMP → NH3 + dUMP  (cytosol_0)
   Note: PROTEIN_ASSOCIATION:I3M17.fsa_assembly.RAST.CDS.969

1181. 2 Deoxyuridine 5 monophosphate phosphohydrolase
   H2O + dUMP → Phosphate + Deoxyuridine  (cytosol_0)
   Note: PROTEIN_ASSOCIATION:(I3M17.fsa_assembly.RAST.CDS.1838 or I3M17.fsa_assembly.RAST.CDS.1838 or (I3M17.fsa_assembly.RAST.CDS.2837 or I3M17.fsa_assembly.RAST.CDS.4344))

1182. ATP deoxyuridine 5 phosphotransferase
   ATP + Deoxyuridine → H plus + ADP + dUMP  (cytosol_0)
   Note: PROTEIN_ASSOCIATION:I3M17.fsa_assembly.RAST.CDS.1050

1183. Dodecanoyl acyl carrier protein malonyl CoA C acyltransferasedecarboxylating oxoacyl and enoyl reducing
   2 H plus + NADH + 2E Dodecenoyl acp → NAD + Dodecanoyl ACP  (cytosol_0)
   Note: PROTEIN_ASSOCIATION:I3M17.fsa_assembly.RAST.CDS.4736

1184. dodecanoyl acyl carrier protein malonyl acyl carrier protein C acyltransferase decarboxylating
   Malonyl acyl carrierprotein + Dodecanoyl ACP → CO2 + ACP + 3 oxotetradecanoyl acp  (cytosol_0)
   Note: PROTEIN_ASSOCIATION:(I3M17.fsa_assembly.RAST.CDS.722 or I3M17.fsa_assembly.RAST.CDS.4843)

1185. 3R 3 Hydroxytetradecanoyl acyl carrier protein NADP plus oxidoreductase
   NADP + HMA ⇌ NADPH + 3 oxotetradecanoyl acp  (cytosol_0)
   Note: PROTEIN_ASSOCIATION:I3M17.fsa_assembly.RAST.CDS.1653

1186. Acyl carrier protein acetyltransferase
   H plus + CoA + hexadecanoyl acp ⇌ ACP + Palmitoyl CoA  (cytosol_0)
   Note: PROTEIN_ASSOCIATION:(I3M17.fsa_assembly.RAST.CDS.2031 or I3M17.fsa_assembly.RAST.CDS.1639)

1187. glycerol 3 phosphate acyl coa acyltransferase 16 0
   H plus + Glycerol 3 phosphate + Palmitoyl CoA → CoA + 1 hexadecanoyl sn glycerol 3 phosphate  (cytosol_0)
   Note: PROTEIN_ASSOCIATION:I3M17.fsa_assembly.RAST.CDS.2813

1188. Acyl carrier protein 4 pantetheine phosphohydrolase
   H2O + ACP → 2 H plus + Phosphopantetheine + apo ACP  (cytosol_0)
   Note: PROTEIN_ASSOCIATION:I3M17.fsa_assembly.RAST.CDS.4887

1189. ATP cobIyrinic acid a c diamide Cobeta adenosyltransferase
   H plus + ATP + CobIyrinate diamide → Triphosphate + Adenosyl cobyrinate diamide  (cytosol_0)
   Note: PROTEIN_ASSOCIATION:I3M17.fsa_assembly.RAST.CDS.2127

1190. dGTP triphosphohydrolase
   H2O + dGTP ⇌ Triphosphate + Deoxyguanosine  (cytosol_0)
   Note: PROTEIN_ASSOCIATION:(I3M17.fsa_assembly.RAST.CDS.2047 or I3M17.fsa_assembly.RAST.CDS.4829)

1191. ATP deoxyguanosine 5 phosphotransferase
   ATP + Deoxyguanosine → H plus + ADP + dGMP  (cytosol_0)
   Note: PROTEIN_ASSOCIATION:(I3M17.fsa_assembly.RAST.CDS.487 and I3M17.fsa_assembly.RAST.CDS.487)

1192. Adenine aminohydrolase
   H plus + H2O + Adenine → HYXN + NH3  (cytosol_0)
   Note: PROTEIN_ASSOCIATION:I3M17.fsa_assembly.RAST.CDS.3395

1193. IMP diphosphate phospho D ribosyltransferase
   PRPP + HYXN → PPi + H plus + IMP  (cytosol_0)
   Note: PROTEIN_ASSOCIATION:I3M17.fsa_assembly.RAST.CDS.2203

1194. 1 Deoxy D xylulose 5 phosphate isomeroreductase
   NADP + 2 C methyl D erythritol4 phosphate ⇌ H plus + NADPH + 1 deoxy D xylulose5 phosphate  (cytosol_0)
   Note: PROTEIN_ASSOCIATION:I3M17.fsa_assembly.RAST.CDS.2111

1195. NAD dependent threonine 4 phosphate dehydrogenase
   NAD + 4 Phosphonooxy threonine ⇌ H plus + NADH + 2 Amino 3 oxo 4 phosphonooxybutyrate  (cytosol_0)
   Note: PROTEIN_ASSOCIATION:I3M17.fsa_assembly.RAST.CDS.2134

1196. 2S 3S 3 hydroxy 2 methylbutanoyl CoA NAD plus oxidoreductase
   NAD + 2 methyl 3 hydroxy butyryl CoA ⇌ H plus + NADH + 2 Methylacetoacetyl CoA  (cytosol_0)
   Note: PROTEIN_ASSOCIATION:I3M17.fsa_assembly.RAST.CDS.4197

1197. dGTP pyruvate 2 O phosphotransferase
   Pyruvate + dGTP ⇌ H plus + Phosphoenolpyruvate + dGDP  (cytosol_0)
   Note: PROTEIN_ASSOCIATION:I3M17.fsa_assembly.RAST.CDS.725

1198. Phosphoenolpyruvate UDP N acetyl D glucosamine 1 carboxyvinyl transferase
   UDP N acetylglucosamine + Phosphoenolpyruvate → Phosphate + UDP N acetylglucosamine enolpyruvate  (cytosol_0)
   Note: PROTEIN_ASSOCIATION:I3M17.fsa_assembly.RAST.CDS.2991

1199. UDP N acetylmuramate NADP plus oxidoreductase
   NADP + UDP MurNAc ⇌ H plus + NADPH + UDP N acetylglucosamine enolpyruvate  (cytosol_0)
   Note: PROTEIN_ASSOCIATION:I3M17.fsa_assembly.RAST.CDS.970

1200. sn Glycerol 3 phosphate NADP plus 2 oxidoreductase
   NADP + Glycerol 3 phosphate ⇌ H plus + NADPH + Glycerone phosphate  (cytosol_0)
   Note: PROTEIN_ASSOCIATION:I3M17.fsa_assembly.RAST.CDS.2812

1201. 3 Hydroxyoctodecanoyl ACP NADP plus oxidoreductase
   H plus + NADPH + 3 Oxooctodecanoyl ACP ⇌ NADP + 3 Hydroxyoctodecanoyl ACP  (cytosol_0)
   Note: PROTEIN_ASSOCIATION:I3M17.fsa_assembly.RAST.CDS.1653

1202. trans Octodec 2 enoyl ACP hydro lyase
   3 Hydroxyoctodecanoyl ACP ⇌ H2O + trans Octodec 2 enoyl ACP  (cytosol_0)
   Note: PROTEIN_ASSOCIATION:(I3M17.fsa_assembly.RAST.CDS.2049 or I3M17.fsa_assembly.RAST.CDS.1107)

1203. L Histidinol NAD plus oxidoreductase
   NAD + L Histidinol ⇌ H plus + NADH + L Histidinal  (cytosol_0)
   Note: PROTEIN_ASSOCIATION:I3M17.fsa_assembly.RAST.CDS.1406

1204. L Kynurenine NADPH oxygen oxidoreductase 3 hydroxylating
   H plus + NADPH + O2 + L Kynurenine → NADP + H2O + 3 Hydroxy L kynurenine  (cytosol_0)
   Note: PROTEIN_ASSOCIATION:I3M17.fsa_assembly.RAST.CDS.2545

1205. 3 Hydroxy L kynurenine hydrolase
   H2O + 3 Hydroxy L kynurenine → H plus + L Alanine + 3 Hydroxyanthranilate  (cytosol_0)
   Note: PROTEIN_ASSOCIATION:I3M17.fsa_assembly.RAST.CDS.2544

1206. RXN0 6977c
   H2O + L alanylglycine ⇌ Glycine + L Alanine  (cytosol_0)
   Note: PROTEIN_ASSOCIATION:(I3M17.fsa_assembly.RAST.CDS.3628 or I3M17.fsa_assembly.RAST.CDS.4394 or I3M17.fsa_assembly.RAST.CDS.2940)

1207. RXN0 6987c
   H2O + gly asp L ⇌ Glycine + L Aspartate  (cytosol_0)
   Note: PROTEIN_ASSOCIATION:(I3M17.fsa_assembly.RAST.CDS.2940 or I3M17.fsa_assembly.RAST.CDS.4394 or I3M17.fsa_assembly.RAST.CDS.3628)

1208. Gly Phe aminopeptidase
   H2O + Gly Phe ⇌ Glycine + L Phenylalanine  (cytosol_0)
   Note: PROTEIN_ASSOCIATION:(I3M17.fsa_assembly.RAST.CDS.2940 or I3M17.fsa_assembly.RAST.CDS.4394 or I3M17.fsa_assembly.RAST.CDS.3628)

1209. 5 10 Methylenetetrahydrofolate glycine hydroxymethyltransferase
   H2O + Glycine + 5 10 Methylenetetrahydrofolate ⇌ L Serine + Tetrahydrofolate  (cytosol_0)
   Note: PROTEIN_ASSOCIATION:I3M17.fsa_assembly.RAST.CDS.2234

1210. acetyl CoA L serine O acetyltransferase
   Acetyl CoA + L Serine → CoA + O Acetyl L serine  (cytosol_0)
   Note: PROTEIN_ASSOCIATION:(I3M17.fsa_assembly.RAST.CDS.2927 or I3M17.fsa_assembly.RAST.CDS.3860 or I3M17.fsa_assembly.RAST.CDS.3662)

1211. O3 acetyl L serine thiosulfate 2 amino 2 carboxyethyltransferase reducing L cysteine forming
   O Acetyl L serine + H2S2O3 + trdrd → H plus + L Cysteine + Acetate + Sulfite + trdox  (cytosol_0)
   Note: PROTEIN_ASSOCIATION:I3M17.fsa_assembly.RAST.CDS.2926

1212. Acetate CoA ligase AMP forming
   CoA + ATP + Acetate → PPi + H plus + Acetyl CoA + AMP  (cytosol_0)
   Note: PROTEIN_ASSOCIATION:I3M17.fsa_assembly.RAST.CDS.2429

1213. butanoyl CoA acetyl CoA C butanoyltransferase
   Acetyl CoA + Butyryl CoA ⇌ CoA + 3 Oxohexanoyl CoA  (cytosol_0)
   Note: PROTEIN_ASSOCIATION:(I3M17.fsa_assembly.RAST.CDS.2859 or I3M17.fsa_assembly.RAST.CDS.2672)

1214. acetyl CoA oxaloacetate C acetyltransferase thioester hydrolysing
   Acetyl CoA + Oxaloacetate + H2O → H plus + CoA + Citrate  (cytosol_0)
   Note: PROTEIN_ASSOCIATION:I3M17.fsa_assembly.RAST.CDS.1316

1215. formamidopyrimidine nucleoside triphosphate amidohydrolase
   H2O + Formamidopyrimidine nucleoside triphosphate ⇌ H plus + Formate + 2 5 Diaminopyrimidine nucleoside triphosphate  (cytosol_0)
   Note: PROTEIN_ASSOCIATION:(I3M17.fsa_assembly.RAST.CDS.2104 or I3M17.fsa_assembly.RAST.CDS.2345)

1216. Formate NAD plus oxidoreductase
   NAD + Formate → NADH + CO2  (cytosol_0)
   Note: PROTEIN_ASSOCIATION:I3M17.fsa_assembly.RAST.CDS.3843

1217. glycerol 3 phosphate acyltransferase C18 0
   H plus + Glycerol 3 phosphate + Octadecanoyl ACP → ACP + 1 octadecanoyl sn glycerol 3 phosphate  (cytosol_0)
   Note: PROTEIN_ASSOCIATION:I3M17.fsa_assembly.RAST.CDS.2813

1218. Malonyl CoA acyl carrier protein S malonyltransferase
   H plus + ACP + Malonyl CoA ⇌ CoA + Malonyl acyl carrierprotein  (cytosol_0)
   Note: PROTEIN_ASSOCIATION:((I3M17.fsa_assembly.RAST.CDS.2031 or I3M17.fsa_assembly.RAST.CDS.1639) or I3M17.fsa_assembly.RAST.CDS.723)

1219. butyryl acyl carrier protein malonyl acyl carrier protein C acyltransferase decarboxylating
   Butyryl ACP + Malonyl acyl carrierprotein → CO2 + ACP + 3 Oxohexanoyl acp  (cytosol_0)
   Note: PROTEIN_ASSOCIATION:(I3M17.fsa_assembly.RAST.CDS.722 or I3M17.fsa_assembly.RAST.CDS.4843)

1220. 3R 3 Hydroxyhexanoyl acyl carrier protein NADP plus oxidoreductase
   NADP + D 3 Hydroxyhexanoyl acp ⇌ NADPH + 3 Oxohexanoyl acp  (cytosol_0)
   Note: PROTEIN_ASSOCIATION:I3M17.fsa_assembly.RAST.CDS.1653

1221. laurate acyl carrier protein ligase
   ATP + ACP + ddca → PPi + H plus + AMP + Dodecanoyl ACP  (cytosol_0)
   Note: PROTEIN_ASSOCIATION:I3M17.fsa_assembly.RAST.CDS.723

1222. nitric oxide oxidized azurin oxidoreductase
   H2O + NO + Oxidized azurin ⇌ 2 H plus + Nitrite + Reduced azurin  (cytosol_0)
   Note: PROTEIN_ASSOCIATION:I3M17.fsa_assembly.RAST.CDS.1042

1223. GDP D mannose NAD plus 6 oxidoreductase
   2 NAD + GDP mannose + H2O ⇌ 3 H plus + 2 NADH + GDP D mannuronate  (cytosol_0)
   Note: PROTEIN_ASSOCIATION:I3M17.fsa_assembly.RAST.CDS.5334

1224. 8 methyl trans dec 2 enoyl ACP NAD plus oxidoreductase A specific
   H plus + NADH + 8 methyl trans dec 2 enoyl ACP → NAD + 8 methyl decanoyl ACP  (cytosol_0)
   Note: PROTEIN_ASSOCIATION:I3M17.fsa_assembly.RAST.CDS.4736

1225. Glycerate NAD plus oxidoreductase
   NAD + Glycerate ⇌ H plus + NADH + Tartronate semialdehyde  (cytosol_0)
   Note: PROTEIN_ASSOCIATION:I3M17.fsa_assembly.RAST.CDS.169

1226. 14 methyl trans pentadec 2 enoyl ACP NAD plus oxidoreductase A specific
   H plus + NADH + 14 methyl trans pentadec 2 enoyl ACP → NAD + 14 methyl pentadecanoyl ACP  (cytosol_0)
   Note: PROTEIN_ASSOCIATION:I3M17.fsa_assembly.RAST.CDS.4736

1227. 13 methyl trans tetra dec 2 enoyl ACP NAD plus oxidoreductase A specific
   H plus + NADH + 13 methyl trans tetra dec 2 enoyl ACP → NAD + 13 methyl tetra decanoyl ACP  (cytosol_0)
   Note: PROTEIN_ASSOCIATION:I3M17.fsa_assembly.RAST.CDS.4736

1228. 2 5 Dihydro 5 oxofuran 2 acetate lyase decyclizing
   Muconolactone ⇌ H plus + cis cis Muconate  (cytosol_0)
   Note: PROTEIN_ASSOCIATION:I3M17.fsa_assembly.RAST.CDS.3496

1229. S dihydroorotate amidohydrolase
   H2O + S Dihydroorotate ⇌ H plus + N Carbamoyl L aspartate  (cytosol_0)
   Note: PROTEIN_ASSOCIATION:(I3M17.fsa_assembly.RAST.CDS.2159 or I3M17.fsa_assembly.RAST.CDS.3372 or I3M17.fsa_assembly.RAST.CDS.5314 or I3M17.fsa_assembly.RAST.CDS.3371)

1230. L Homoserine NAD plus oxidoreductase
   NAD + L Homoserine ⇌ H plus + NADH + L Aspartate4 semialdehyde  (cytosol_0)
   Note: PROTEIN_ASSOCIATION:(I3M17.fsa_assembly.RAST.CDS.919 or I3M17.fsa_assembly.RAST.CDS.4574 or I3M17.fsa_assembly.RAST.CDS.4112)

1231. L Aspartate 4 semialdehyde NADP plus oxidoreductase phosphorylating
   H plus + NADPH + 4 Phospho L aspartate → NADP + Phosphate + L Aspartate4 semialdehyde  (cytosol_0)
   Note: PROTEIN_ASSOCIATION:I3M17.fsa_assembly.RAST.CDS.5060